Pathway: D-Amino acid metabolism - Roseateles sp. L2-2
KEGG pathway rog00470
Organism: Roseateles sp. L2-2 (Prokaryotes > Bacteria > Betaproteobacteria > Roseateles)
Derived from the reference map by orthology, which does not show that the pathway is active here.
Only part of this genome's gene assignments is listed here.
Class: Metabolism > Metabolism of other amino acids

Reactions
  L-Alanine <=> D-Alanine (R00401, EC 5.1.1.1). Catalysed by alanine racemase: alr (ACQZ13_01610).
  D-Alanine => D-Alanyl-D-alanine. ATP + 2 D-Alanine <=> ADP + Orthophosphate + D-Alanyl-D-alanine (R01150, EC 6.3.2.4). Catalysed by D-alanine-D-alanine ligase: ACQZ13_24005.
  D-Glutamate => UDP-N-acetylmuramoyl-L-alanyl-D-glutamate. ATP + UDP-N-acetylmuramoyl-L-alanine + D-Glutamate <=> ADP + Orthophosphate + UDP-N-acetylmuramoyl-L-alanyl-D-glutamate (R02783, EC 6.3.2.9). Catalysed by UDP-N-acetylmuramoylalanine--D-glutamate ligase: murD (ACQZ13_24025).
  L-Glutamate <=> D-Glutamate (R00260, EC 5.1.1.3). Catalysed by glutamate racemase: murI (ACQZ13_09630).
  LL-2,6-Diaminoheptanedioate <=> meso-2,6-Diaminoheptanedioate (R02735, EC 5.1.1.7). Catalysed by diaminopimelate epimerase: dapF (ACQZ13_04195).
